One subsystem of 2015_08_27_model (marichards/methanococcus), a genome-scale metabolic model of an organism or community that the file does not name: 13 reactions and 14 genes.

- H2O + 2 NAD + UDP-N-acetylglucosamine <=> 3 H + 2 NADH + UDP-N-acetyl-D-glucosaminouronate in the cytosol. UDP-N-acetyl-D-glucosamine:NAD+ 6-oxidoreductase (EC 1.1.1.136), encoded by mmp0353.
- NAD + UDP-N-acetyl-D-glucosaminouronate <=> NADH + H2 + UDP-2-acetamido-2-deoxy-3-oxo-glucuronate in the cytosol. UDP-GlcNAcA:NAD+ oxidoreductase, encoded by mmp0352.
- L-Glutamate + UDP-2-acetamido-2-deoxy-3-oxo-glucuronate <=> 2-Oxoglutarate + UDP-2-acetamido-3-amino-2,3-dideoxy-glucuronate in the cytosol. UDP-GlcNAC(3keto)A aminase, encoded by mmp0351.
- Acetyl-CoA + UDP-2-acetamido-3-amino-2,3-dideoxy-glucuronate <=> H + CoA + UDP-2,3-diacetamido-2,3-dideoxy-glucuronate in the cytosol. UDP-GlcNAc(3NH2)A N-acetylase, encoded by mmp0350.
- UDP-2,3-diacetamido-2,3-dideoxy-glucuronate <=> UDP-2,3-diacetamido-2,3-dideoxy-mannuronate in the cytosol. UDP-GlcNAc(3NAc)A epimerase, encoded by mmp0357.
- H2O + L-Glutamine + UDP-2,3-diacetamido-2,3-dideoxy-mannuronate <=> L-Glutamate + UDP-3-acetamido-2,3-diaminomannuronate in the cytosol. UDP-ManNAcA aminotransferase, encoded by mmp1081 and mmp1082 and mmp1083.
- UDP-3-acetamido-2,3-diaminomannuronate + Lipid_disaccharide <=> Lipid_trisaccharide in the cytosol. ManNAc3NAmA glycosyltransferase, encoded by mmp1080.
- NDP-2-acetamino-2,4-dideoxy-5-O-methyl-hexos-5-ulo-1,5-pyranose + Lipid_trisaccharide <=> Lipid_tetrasaccharide in the cytosol. NDP-2-acetamino-2,4-dideoxy-5-O-methyl-hexos-5-ulo-1,5-pyranose glycosyltransferase, encoded by mmp1088.
- L-Threonine + Lipid_tetrasaccharide <=> Lipid_tetrasaccharide_Thr in the cytosol. Tetrasaccharide oligosaccharyltransferase, encoded by mmp1084.
- UDP-2,3-diacetamido-2,3-dideoxy-glucuronate + Lipid_monosaccharide <=> Lipid_disaccharide in the cytosol. GlcNAc3NAcA glycosyltransferase, encoded by mmp1079.
- NDP-2-acetamino-2,4-dideoxy-5-O-methyl-hexos-5-ulo-1,5-pyranose <=> NDP-(5S)-2-acetamido-2,4-dideoxy-5-O-methyl-alpha-L-erythro-hexos-5-ulo-1,5-pyranose in the cytosol. NDP-2-acetamino-2,4-dideoxy-5-O-methyl-hexos-5-ulo-1,5-pyranose methyltransferase, encoded by mmp1085.
- Lipid_tetrasaccharide_Thr + Flagellin <=> Archaellin in the extracellular space. Tetrasaccharide oligosaccharyltransferase, encoded by mmp1424.
- UDP-N-acetyl-D-galactosamine + Membrane_lipid <=> Lipid_monosaccharide in the cytosol. GalNAc glycosyltransferase, no gene assigned.

Subsystem: Archaellin Synthesis